# Thiamine metabolism - Amycolatopsis sp. EV170708-02-1
KEGG pathway amye00730
Organism: Amycolatopsis sp. EV170708-02-1 (Prokaryotes > Bacteria > Actinomycetota > Amycolatopsis)
Projected from a reference pathway through KEGG orthologs, so not all of it need apply to this organism.
Class: Metabolism > Metabolism of cofactors and vitamins

Thiamine biosynthesis, archaea, AIR (+ NAD+) => TMP/TPP (module M00896, partly present)
Step 1: Glycine + NAD+ => ADP-5-ethyl-4-methylthiazole-2-carboxylate. Reaction R12026. No gene is listed for this step.
Step 2: ADP-5-ethyl-4-methylthiazole-2-carboxylate => 2-(2-Carboxy-4-methylthiazol-5-yl)ethyl phosphate. Reaction R10711. No gene is listed for this step.
Step 3: New starting compound: Aminoimidazole ribotide => 4-Amino-2-methyl-5-(phosphooxymethyl)pyrimidine. Reaction R03472. No gene is listed for this step.
Step 4: 4-Amino-2-methyl-5-(phosphooxymethyl)pyrimidine => 4-Amino-5-hydroxymethyl-2-methylpyrimidine diphosphate. ATP + 4-Amino-2-methyl-5-(phosphooxymethyl)pyrimidine <=> ADP + 4-Amino-5-hydroxymethyl-2-methylpyrimidine diphosphate (R04509, EC 2.7.4.7). Catalysed by hydroxymethylpyrimidine/phosphomethylpyrimidine kinase: thiD (MJQ72_12815).
Step 5: 4-Amino-5-hydroxymethyl-2-methylpyrimidine diphosphate + 2-(2-Carboxy-4-methylthiazol-5-yl)ethyl phosphate => Thiamin monophosphate. 4-Amino-5-hydroxymethyl-2-methylpyrimidine diphosphate + 2-(2-Carboxy-4-methylthiazol-5-yl)ethyl phosphate <=> Thiamin monophosphate + Diphosphate + CO2 (R10712, EC 2.5.1.3). Catalysed by thiamine-phosphate pyrophosphorylase: thiE (MJQ72_12785).
Step 6: Thiamin monophosphate => Thiamin diphosphate. ATP + Thiamin monophosphate <=> ADP + Thiamin diphosphate (R00617, EC 2.7.4.16). Catalysed by thiamine-monophosphate kinase: MJQ72_02190, MJQ72_29970.

Thiamine salvage pathway, HMP/HET => TMP (module M00899, partly present)
Step 1: 5-(2-Hydroxyethyl)-4-methylthiazole => 4-Methyl-5-(2-phosphooxyethyl)thiazole. Reaction R04448. No gene is listed for this step.
Step 2: New starting compound: 4-Amino-5-hydroxymethyl-2-methylpyrimidine => 4-Amino-2-methyl-5-(phosphooxymethyl)pyrimidine. ATP + 4-Amino-5-hydroxymethyl-2-methylpyrimidine <=> ADP + 4-Amino-2-methyl-5-(phosphooxymethyl)pyrimidine (R03471, EC 2.7.1.49). Catalysed by hydroxymethylpyrimidine/phosphomethylpyrimidine kinase: thiD.
Step 3: 4-Amino-2-methyl-5-(phosphooxymethyl)pyrimidine => 4-Amino-5-hydroxymethyl-2-methylpyrimidine diphosphate. Reaction R04509 (thiD), as in step 4 of module M00896.
Step 4: 4-Amino-5-hydroxymethyl-2-methylpyrimidine diphosphate + 4-Methyl-5-(2-phosphooxyethyl)thiazole => Thiamin monophosphate. 4-Amino-5-hydroxymethyl-2-methylpyrimidine diphosphate + 4-Methyl-5-(2-phosphooxyethyl)thiazole <=> Diphosphate + Thiamin monophosphate (R03223, EC 2.5.1.3). Catalysed by thiamine-phosphate pyrophosphorylase: thiE.

Further reactions
1-Deoxy-D-xylulose 5-phosphate + Iminoglycine + Thiocarboxy-[sulfur-carrier protein] => 2-[(2R,5Z)-2-Carboxy-4-methylthiazol-5(2H)-ylidene]ethyl phosphate. 1-Deoxy-D-xylulose 5-phosphate + Iminoglycine + Thiocarboxy-[sulfur-carrier protein] <=> 2-[(2R,5Z)-2-Carboxy-4-methylthiazol-5(2H)-ylidene]ethyl phosphate + Sulfur-carrier protein + 2 H2O (R10247, EC 2.8.1.10). Catalysed by thiazole synthase: MJQ72_12800.
Thiamin monophosphate => Thiamine. Thiamin monophosphate + H2O <=> Thiamine + Orthophosphate (R02135, EC 3.1.3.1, 3.1.3.100). Catalysed by alkaline phosphatase: MJQ72_26865; ribosome biogenesis GTPase / thiamine phosphate phosphatase: rsgA (MJQ72_15685).
Thiamin diphosphate => Thiamin monophosphate. Thiamin diphosphate + H2O <=> Thiamin monophosphate + Orthophosphate (R00615, EC 3.6.1.-). Catalysed by ribosome biogenesis GTPase / thiamine phosphate phosphatase: rsgA.
Thiamin diphosphate => Thiamin triphosphate. Thiamin diphosphate + ADP <=> Thiamin triphosphate + AMP (R11319, EC 2.7.4.3). Catalysed by adenylate kinase: MJQ72_38080.
D-Glyceraldehyde 3-phosphate + Pyruvate => 1-Deoxy-D-xylulose 5-phosphate. Pyruvate + D-Glyceraldehyde 3-phosphate <=> 1-Deoxy-D-xylulose 5-phosphate + CO2 (R05636, EC 2.2.1.7). Catalysed by 1-deoxy-D-xylulose-5-phosphate synthase: dxs (MJQ72_03765).
[Enzyme]-cysteine + L-Cysteine => [Enzyme]-S-sulfanylcysteine. [Enzyme]-cysteine + L-Cysteine <=> [Enzyme]-S-sulfanylcysteine + L-Alanine (R07460, EC 2.8.1.7). Catalysed by cysteine desulfurase: MJQ72_18205.
